One subsystem of GCA_003086375-draft (mjrimon/Sulfolobus-panGEM), a genome-scale metabolic model of an organism or community that the file does not name: 12 reactions and 2 genes.

- ATP + D-Fructose => H+ + ADP + D-fructose-6-phosphate in the cytosol. ATP:D-fructose 6-phosphotransferase (EC 2.7.1.4), encoded by PVU70840.1. KEGG R00760; MetaNetX MNXR106668.
- D-glucose-6-phosphate <=> D-fructose-6-phosphate in the cytosol. D-glucose-6-phosphate aldose-ketose-isomerase (EC 5.3.1.9), encoded by PVU71146.1. KEGG R00771; MetaNetX MNXR106678.
- beta-D-Glucose 6-phosphate <=> D-fructose-6-phosphate in the cytosol. beta-D-Glucose 6-phosphate ketol-isomerase (EC 5.3.1.9), encoded by PVU71146.1.
- Glucose-1-phosphate <=> D-glucose-6-phosphate in the cytosol. alpha-D-Glucose 1-phosphate 1,6-phosphomutase (EC 5.4.2.2, 2.7.5.1), encoded by PVU71146.1. KEGG R08639; MetaNetX MNXR102548.
- D-glucose-6-phosphate <=> beta-D-Glucose 6-phosphate in the cytosol. alpha-D-Glucose 6-phosphate ketol-isomerase (EC 5.3.1.9), encoded by PVU71146.1.
- Glucose-1-phosphate <=> beta-D-Glucose 6-phosphate in the cytosol. alpha-D-glucose 1,6-phosphomutase (EC 5.4.2.2, 2.7.5.1), encoded by PVU71146.1.
- Ribose 1-phosphate <=> ribose-5-phosphate in the cytosol. D-Ribose 1,5-phosphomutase (EC 5.4.2.2, 2.7.5.1), encoded by PVU71146.1. MetaNetX MNXR106810.
- alpha-D-Hexose 1-phosphate <=> alpha-D-Hexose 6-phosphate in the cytosol. alpha-D-Hexose 1-phosphate 1,6-phosphomutase (EC 5.4.2.2, 2.7.5.1), encoded by PVU71146.1. KEGG R03319; MetaNetX MNXR108091.
- ATP + D-Fructose => H+ + ADP + 6-O-phosphonato-beta-D-fructofuranose in the cytosol. ATP:D-fructose 6-phosphotransferase (EC 2.7.1.4), encoded by PVU70840.1.
- 6-O-phosphonato-alpha-D-glucopyranose <=> 6-O-phosphonato-beta-D-fructofuranose in the cytosol. alpha-D-Glucose 6-phosphate ketol-isomerase (EC 5.3.1.9), encoded by PVU71146.1.
- Ribose 1-phosphate <=> alpha-D-Ribose 5-phosphate in the cytosol. D-Ribose 1,5-phosphomutase (EC 5.4.2.2, 2.7.5.1), encoded by PVU71146.1.
- ATP + FRUCTOSE => H+ + ADP + 6-O-phosphonato-beta-D-fructofuranose in the cytosol. ATP:D-fructose 6-phosphotransferase (EC 2.7.1.4), encoded by PVU70840.1.

Subsystem: sucrose degradation IV (sucrose phosphorylase)